Citric Acid Cycle in Dictyostelium discoideum
Subsystem of No description (dengxiao01/model_contorl), a genome-scale metabolic model of Dictyostelium discoideum. It holds 5 reactions and 10 genes.
The model file names no subsystems; reactions are grouped by the subsystem or pathway that their identifiers have in BiGG, VMH, KEGG or MetaCyc, so a group may be only a fragment of its pathway.

- NADH + H(+) + oxaloacetate ⇌ (S)-malate + NAD(+) in the generic compartment 1. mnxr101439 (EC 1.1.1.27, 1.1.1.299, 1.1.1.37, 1.1.1.82), encoded by mdhA;DDB_G0290207 or mdhB;DDB_G0292600 or mdhC;DDB_G0280255.
- (S)-malate ⇌ fumarate + H2O in the generic compartment 1. mnxr99705 (EC 4.2.1.2), encoded by fumH;DDB_G0280495.
- GDP + succinyl-CoA + phosphate ⇌ GTP + succinate + CoA in the generic compartment 1. mnxr188882 (EC 6.2.1.4), encoded by scsA;DDB_G0289325 or scsB;suclg2;DDB_G0274449.
- acetyl-CoA + ADP + oxaloacetate + phosphate ⇌ citrate + ATP + CoA in the generic compartment 1. mnxr190533 (EC 2.3.3.8, 4.1.3.6), encoded by acly;DDB_G0278345.
- acetyl-CoA + oxaloacetate + H2O ⇌ citrate + H(+) + CoA in the generic compartment 1. mnxr190844 (EC 2.3.3.1, 2.3.3.14, 2.3.3.16, 2.3.3.3, 4.1.3.7), encoded by gltA;DDB_G0276965 or cs;DDB_G0275311 or cshA;DDB_G0267426.